One subsystem of Pseudomonas_putida_KT2440_SEED_model (auz107/DS_Lab), a genome-scale metabolic model of Pseudomonas putida KT2440: 6 reactions and 6 genes.
The model file names no subsystems; reactions are grouped by the subsystem or pathway that their identifiers have in BiGG, VMH, KEGG or MetaCyc, so a group may be only a fragment of its pathway.

1. Oxaloacetate carboxy-lyase, EC 4.1.1.3
   Oxaloacetate + H+ → CO2 + Pyruvate  (cytosol)
   Genes: peg.5277

2. ATP:pyruvate,water phosphotransferase, EC 2.7.9.2
   H2O + ATP + Pyruvate → Phosphate + AMP + Phosphoenolpyruvate + H+  (cytosol)
   Genes: peg.2062

3. Orthophosphate:oxaloacetate carboxyl-lyase (phosphorylating), EC 4.1.1.31
   Phosphate + Oxaloacetate + 2 H+ ⇌ H2O + CO2 + Phosphoenolpyruvate  (cytosol)
   Genes: peg.1492

4. (R)-Lactate:NAD+ oxidoreductase, EC 1.1.1.28
   NAD + D-Lactate ⇌ NADH + Pyruvate + H+  (cytosol)
   Genes: peg.1636

5. L-Malate glyoxylate-lyase (CoA-acetylating), EC 4.1.3.2
   H2O + Acetyl-CoA + Glyoxalate → CoA + H+ + L-Malate  (cytosol)
   Genes: peg.353

6. (S)-Malate:NADP+ oxidoreductase(oxaloacetate-decarboxylating), EC 1.1.1.39
   NAD + L-Malate → NADH + CO2 + Pyruvate  (cytosol)
   Genes: peg.5016

Genes: peg.5016, peg.5277, peg.1492, peg.2062, peg.1636, peg.353

Subsystem: Pyruvate metabolism